Organism: Bos taurus
Category: Metabolic
Propagated by homology from PW027030

Description:
A triglyceride (TG, triacylglycerol, TAG, or triacylglyceride) is an ester derived from glycerol and three fatty acids. Triglycerides are the main constituents of body fat in humans and other animals, as well as vegetable fat. They are also present in the blood to enable the bidirectional transference of adipose fat and blood glucose from the liver, and are a major component of human skin oils (Wikipedia). De novo biosynthesis of triglycerides is also known as the phosphatidic acid pathway, and it is mainly associated with the liver and adipose tissue. All membrane-localized enzymes are coloured dark green in the image. First, dihydroxyacetone phosphate (or glycerone phosphate) from glycolysis is used by the cytosolic enzyme glycerol-3-phosphate dehydrogenase [NAD(+)] to synthesize sn-glycerol 3-phosphate. Second, the mitochondrial outer membrane enzyme glycerol-3-phosphate acyltransferase esterifies an acyl-group to the sn-1 position of sn-glycerol 3-phosphate to form 1-acyl-sn-glycerol 3-phosphate (lysophosphatidic acid or LPA). The next three steps are localized to the endoplasmic reticulum membrane. The enzyme 1-acyl-sn-glycerol-3-phosphate acyltransferase converts LPA into phosphatidic acid (1,2-diacyl-sn-glycerol 3-phosphate) by esterifying an acyl-group to the sn-2 position of the glycerol backbone. Next, magnesium-dependent phosphatidate phosphatase catalyzes the conversion of phosphatidic acid into diacylglycerol. Last, the enzyme diacylglycerol O-acyltransferase synthesizes triacylglycerol from diacylglycerol and a fatty acyl-CoA.

Proteins:
Glycerol-3-phosphate dehydrogenase [NAD(+)], cytoplasmic (GPD1, Q5EA88); Dihydroxyacetone phosphate acyltransferase (GNPAT, A4IF87); Lipin 1 (LPIN1, E1BPE8); Diacylglycerol O-acyltransferase 1 (DGAT1, Q8MK44); 1-acyl-sn-glycerol-3-phosphate acyltransferase alpha (AGPAT1, Q95JH2)

Metabolites:
Coenzyme A; DG(20:0/13:0/0:0); Decanoyl-CoA; Dihydroxyacetone phosphate; Eicosanoyl-CoA; Glycerol 3-phosphate; Hydrogen Ion; LPA(20:0/0:0); NAD; NADH; PA(20:0/13:0); Phosphate; TG(20:0/13:0/10:0); Tridecanoyl-CoA; Water

Steps:
1. NADH + Dihydroxyacetone phosphate + Hydrogen Ion => NAD + Glycerol 3-phosphate; enzyme: Glycerol-3-phosphate dehydrogenase [NAD(+)], cytoplasmic (GPD1)
2. Eicosanoyl-CoA + Glycerol 3-phosphate => Coenzyme A + LPA(20:0/0:0); enzyme: Dihydroxyacetone phosphate acyltransferase (GNPAT)
3. Transport: LPA(20:0/0:0) [Mitochondrial Outer Membrane] => LPA(20:0/0:0) [Endoplasmic Reticulum Membrane]
4. LPA(20:0/0:0) + Tridecanoyl-CoA => Coenzyme A + PA(20:0/13:0); enzyme: 1-acyl-sn-glycerol-3-phosphate acyltransferase alpha (AGPAT1)
5. Water + PA(20:0/13:0) => Phosphate + DG(20:0/13:0/0:0); enzyme: Lipin 1 (LPIN1)
6. Decanoyl-CoA + DG(20:0/13:0/0:0) => Coenzyme A + TG(20:0/13:0/10:0); enzyme: Diacylglycerol O-acyltransferase 1 (DGAT1)

Linked pathways:
Glycolysis via Dihydroxyacetone phosphate

References:
PMID 8944226

Pathway: De Novo Triacylglycerol Biosynthesis TG(20:0/13:0/10:0) (SMP0108256, PW109298)